Lactobacillus reuteri strain I49 (Tjmoutinho/Lactobacillus): Propanoate metabolism
Organism: Limosilactobacillus reuteri
9 reactions and 14 genes.
The model file names no subsystems; reactions are grouped by the subsystem or pathway that their identifiers have in BiGG, VMH, KEGG or MetaCyc, so a group may be only a fragment of its pathway.

reaction | equation | compartment | EC | gene rule | PMID
(S)-2-Methyl-3-oxopropanoyl-CoA:pyruvate carboxyltransferase | Pyruvate + D-methylmalonyl-CoA <-> Oxaloacetate + Propionyl-CoA | cytosol | 2.1.3.1 | 1598_._258_._peg_._1748 | -
Malonyl-CoA:pyruvate carboxytransferase | Pyruvate + Malonyl-CoA <-> Acetyl-CoA + Oxaloacetate | cytosol | 2.1.3.1 | 1598_._258_._peg_._1748 | -
propanoyl-CoA:phosphate propanoyltransferase | Phosphate + Propionyl-CoA <-> CoA + Propionyl phosphate | cytosol | 2.3.1.-, 2.3.1.222, 2.3.1.8 | 1598_._258_._peg_._103 | -
ATP:propanoate phosphotransferase | ATP + Propionate <-> ADP + Propionyl phosphate | cytosol | 2.7.2.1, 2.7.2.15 | 1598_._258_._peg_._1363 or 1598_._258_._peg_._281 | -
Propane-1,2-diol hydro-lyase | 1,2-Propanediol -> H2O + Propanal | cytosol | 4.2.1.28 | 1598_._258_._peg_._1377 or 1598_._258_._peg_._1375 or 1598_._258_._peg_._1376 | -
Propane-1,3-diol:NAD+ 1-oxidoreductase | NADH + H+ + Propanal <-> NAD + Optal | cytosol | 1.1.1.1, 1.1.1.202 | 1598_._258_._peg_._1641 | -
3-oxopropanoate:NADP+ oxidoreductase (CoA-malonylating) | NADP + CoA + 3-Oxopropanoate <-> NADPH + H+ + Malonyl-CoA | cytosol | 1.2.1.-, 1.2.1.18, 1.2.1.75 | 1598_._258_._peg_._342 | -
2-Hydroxybutyrate:NAD+ oxidoreductase | NAD + 2-Hydroxybutyrate <-> NADH + H+ + 2-Oxobutyrate | cytosol | 1.1.1.27 | 1598_._258_._peg_._1549 or 1598_._258_._peg_._1813 or 1598_._258_._peg_._425 or 1598_._258_._peg_._550 or 1598_._258_._peg_._926 | -
propanoyl-CoA:formate C-propanoyltransferase | CoA + 2-Oxobutyrate -> Formate + Propionyl-CoA | cytosol | 2.3.1.-, 2.3.1.54 | - | -